One subsystem of SRR9222363.asm1 (Gibbons-Lab/2021_microbiome_course_data), a genome-scale metabolic model of an organism or community that the file does not name: 5 reactions and 8 genes.
The model file names no subsystems; reactions are grouped by the subsystem or pathway that their identifiers have in BiGG, VMH, KEGG or MetaCyc, so a group may be only a fragment of its pathway.

- 2 Ferrocytochrome C [cytosol] + 4 H+ [cytosol] + 0.5 O2 [cytosol] -> 2 Ferricytochrome c [cytosol] + H2O [cytosol] + 2 H+ [periplasm]. Cytochrome-c oxidase (2 protons translocated) periplasm (EC 1.9.3.1), no gene assigned.
- Ferricytochrome c + Ferrocytochrome c C42H53FeN8O6S2 <-> Ferricytochrome b + Ferrocytochrome C in the cytosol. Cytochrome b Cytochrome c electron transfer, encoded by k141_144_135.
- 2 Ferricytochrome b [cytosol] + Menaquinol 8 [cytosol] -> 2 Ferrocytochrome c C42H53FeN8O6S2 [cytosol] + 2 H+ [periplasm] + Menaquinone 8 [cytosol]. Cytochrome b Menaquinone oxidoreductase, encoded by k141_89_245.
- Flavin adenine dinucleotide reduced + Menaquinone 8 -> Flavin adenine dinucleotide oxidized + Menaquinol 8 in the cytosol. Menaquinone:FAD oxidoreductase, encoded by k141_173_58 or (k141_173_58 and k141_173_59).
- Hydrogen [cytosol] + 2 H+ [cytosol] + Menaquinone 8 [cytosol] -> 2 H+ [extracellular space] + Menaquinol 8 [cytosol]. Hydrogenase (menaquinone8: 2 protons), encoded by k141_89_239 and k141_89_240 and k141_89_241 and k141_89_242.

Subsystem: Energy Metabolism